AGORA2 Enterococcus faecalis B1005: Starch and sucrose metabolism
Organism: Enterococcus faecalis B1005
10 reactions and 12 genes.

- cellobiose + H2O -> 2 D-glucose in the cytosol. 1,4-beta-D-Glucan glucohydrolase (EC 3.2.1.21), encoded by SMW_RS09540 or SMW_RS09565 or SMW_RS08400 or SMW_RS11315. MetaNetX MNXR6106.
- H2O + alpha-Methyl-D-glucoside <-> D-glucose + methanol in the cytosol. beta-glucosidase (methyl-alpha-D-glucoside) (EC 3.2.1.21), encoded by SMW_RS09565 or SMW_RS09540 or SMW_RS11315 or SMW_RS08400. MetaNetX MNXR94312.
- H2O + beta-Methylglucoside <-> D-glucose + methanol in the cytosol. beta-glucosidase (EC 3.2.1.21), encoded by SMW_RS11315 or SMW_RS08400 or SMW_RS09565 or SMW_RS09540. MetaNetX MNXR94313.
- Maltose + phosphate <-> beta D-Glucose 1-phosphate + D-glucose in the cytosol. Maltose phosphorylase (EC 2.4.1.8), encoded by unknown gene and SMW_RS08095. MetaNetX MNXR93724.
- phosphate + Trehalose <-> beta D-Glucose 1-phosphate + D-glucose in the cytosol. alpha,alpha-Trehalose:orthophosphate beta-D-glucosyltransferase (EC 2.4.1.64), encoded by unknown gene and SMW_RS08095. MetaNetX MNXR93767.
- H2O + Sucrose 6-phosphate -> D-Fructose + D-Glucose 6-phosphate in the cytosol. beta-fructofuranosidase (EC 3.2.1.26), no gene assigned. MetaNetX MNXR82862.
- phosphate + alpha,alpha-Trehalose 6-phosphate <-> D-Glucose 1-phosphate + D-Glucose 6-phosphate in the cytosol. trehalose 6-phosphate:phosphate b-D-glucosyltransferase (EC 2.4.1.216), encoded by SMW_RS18900. MetaNetX MNXR70913.
- H2O + Maltose -> 2 D-glucose in the cytosol. Alpha-Glucosidase (EC 3.2.1.20), encoded by SMW_RS10090 or SMW_RS12335. KEGG R00028; MetaNetX MNXR101350.
- H2O + Maltose 6-phosphate -> D-Glucose 6-phosphate + D-glucose in the cytosol. maltose-6-phosphate hydrolase (EC 3.2.1.122), no gene assigned. MetaNetX MNXR93691.
- Acetyl-CoA + Maltose <-> Acetyl-maltose + CoA in the cytosol. maltose O-acetyltransferase (EC 2.3.1.79), encoded by SMW_RS17745 or SMW_RS17955 or SMW_RS08700 or SMW_RS05210. MetaNetX MNXR3392.